# Biosynthesis of secondary metabolites - Aliarcobacter cibarius (part 2 of 2)
KEGG pathway acib01110
Organism: Aliarcobacter cibarius (Prokaryotes > Bacteria > Campylobacterota > Aliarcobacter)
Derived from the reference map by orthology, which does not show that the pathway is active here.

Further reactions
- Anthraniloyl-CoA <=> 2-Methylquinolin-4-ol. Anthraniloyl-CoA + 2 Malonyl-CoA <=> 2-Methylquinolin-4-ol + 3 CO2 + 3 CoA (R12049, EC 2.3.1.-). Catalysed by acyl carrier protein: acpP (ACBT_0487).
- Indoleglycerol phosphate <=> Indole. Indoleglycerol phosphate <=> Indole + D-Glyceraldehyde 3-phosphate (R02340, EC 4.2.1.20). Catalysed by tryptophan synthase alpha chain: trpA; tryptophan synthase beta chain: trpB1, trpB2.
- L-Methionine <=> S-Adenosyl-L-methionine. Orthophosphate + Diphosphate + S-Adenosyl-L-methionine <=> ATP + L-Methionine + H2O (R00177, EC 2.5.1.6). Catalysed by S-adenosylmethionine synthetase: metK (ACBT_0771).
- Chorismate <=> Prephenate (R01715, EC 5.4.99.5). Catalysed by chorismate mutase / prephenate dehydratase: ACBT_0251, pheA (ACBT_0444).
- Prephenate <=> Phenylpyruvate. Prephenate <=> Phenylpyruvate + H2O + CO2 (R01373, EC 4.2.1.51). Catalysed by chorismate mutase / prephenate dehydratase: ACBT_0251, pheA.
- Phenylpyruvate <=> L-Phenylalanine. L-Phenylalanine + 2-Oxoglutarate <=> Phenylpyruvate + L-Glutamate (R00694, EC 2.6.1.1, 2.6.1.9). Catalysed by aspartate aminotransferase: aspB (ACBT_1087); histidinol-phosphate aminotransferase: hisC.
- L-Arogenate <=> L-Phenylalanine. L-Arogenate <=> L-Phenylalanine + H2O + CO2 (R00691, EC 4.2.1.51). Catalysed by chorismate mutase / prephenate dehydratase: ACBT_0251, pheA.
- trans,trans-Farnesyl diphosphate <=> di-trans,poly-cis-Undecaprenyl diphosphate. trans,trans-Farnesyl diphosphate + 8 Isopentenyl diphosphate <=> di-trans,poly-cis-Undecaprenyl diphosphate + 8 Diphosphate (R06447, EC 2.5.1.31). Catalysed by undecaprenyl diphosphate synthase: ispU (ACBT_0387).
- trans,trans-Farnesyl diphosphate <=> all-trans-Octaprenyl diphosphate. trans,trans-Farnesyl diphosphate + 5 Isopentenyl diphosphate <=> all-trans-Octaprenyl diphosphate + 5 Diphosphate (R09248, EC 2.5.1.90). Catalysed by octaprenyl-diphosphate synthase: ispB (ACBT_1850).
- Acyl-carrier protein + Malonyl-CoA <=> Malonyl-[acyl-carrier protein]. Malonyl-CoA + Acyl-carrier protein <=> CoA + Malonyl-[acyl-carrier protein] (R01626, EC 2.3.1.39). Catalysed by [acyl-carrier-protein] S-malonyltransferase: fabD (ACBT_1728).
- Acetyl-CoA <=> Malonyl-CoA. ATP + Acetyl-CoA + HCO3- <=> ADP + Orthophosphate + Malonyl-CoA (R00742, EC 6.4.1.2). Catalysed by acetyl-CoA carboxylase, biotin carboxylase subunit: accC (ACBT_2284); acetyl-CoA carboxylase carboxyl transferase subunit alpha: accA (ACBT_0485); acetyl-CoA carboxylase carboxyl transferase subunit beta: accD (ACBT_0772); acetyl-CoA carboxylase biotin carboxyl carrier protein: accB (ACBT_2285).
- Acetate <=> Acetyl-CoA. ATP + Acetate + CoA <=> AMP + Diphosphate + Acetyl-CoA (R00235, EC 6.2.1.1). Catalysed by acetyl-CoA synthetase: ACBT_0662.
- Acetaldehyde <=> Acetate. Acetaldehyde + NADP+ + H2O <=> Acetate + NADPH + H+ (R00711, EC 1.2.1.-). Catalysed by aldehyde dehydrogenase: aldB (ACBT_2203).
- Malonyl-CoA <=> Dodecanoyl-[acyl-carrier protein]. Malonyl-CoA + Acetyl-CoA <=> Dodecanoyl-[acyl-carrier protein] (R11671). Catalysed by 3-oxoacyl-[acyl-carrier protein] reductase: fabG (ACBT_0488); enoyl-[acyl-carrier protein] reductase I: fabI (ACBT_0442); [acyl-carrier-protein] S-malonyltransferase: fabD.
- L-Aspartate <=> Oxaloacetate. L-Aspartate + 2-Oxoglutarate <=> Oxaloacetate + L-Glutamate (R00355, EC 2.6.1.1). Catalysed by aspartate aminotransferase: aspB.
- Oxaloacetate <=> Phosphoenolpyruvate. ATP + Oxaloacetate <=> ADP + Phosphoenolpyruvate + CO2 (R00341, EC 4.1.1.49). Catalysed by phosphoenolpyruvate carboxykinase (ATP): pckA (ACBT_1326).
- Pyruvate <=> Phosphoenolpyruvate. ATP + Pyruvate <=> ADP + Phosphoenolpyruvate (R00200, EC 2.7.1.40). Catalysed by pyruvate kinase: pykF (ACBT_1965).
- Pyruvate <=> Acetyl-CoA. Pyruvate + CoA + NAD+ <=> Acetyl-CoA + CO2 + NADH + H+ (R00209, EC 1.2.1.104). Catalysed by pyruvate dehydrogenase E1 component: aceE (ACBT_1019); dihydrolipoyl dehydrogenase: lpdA; pyruvate dehydrogenase E2 component (dihydrolipoyllysine-residue acetyltransferase): aceF (ACBT_1018).
- Pyruvate <=> Acetyl-CoA. 2 Reduced ferredoxin + Acetyl-CoA + CO2 + 2 H+ <=> 2 Oxidized ferredoxin + Pyruvate + CoA (R01196, EC 1.2.7.11). Catalysed by 2-oxoglutarate/2-oxoacid ferredoxin oxidoreductase subunit alpha: oorA (ACBT_1576); 2-oxoglutarate/2-oxoacid ferredoxin oxidoreductase subunit beta: oorB (ACBT_1577).
- 4-Coumarate <=> 4-Hydroxystyrene. 4-Coumarate <=> 4-Hydroxystyrene + CO2 (R02952, EC 4.1.1.102). Catalysed by flavin prenyltransferase: ubiX.
- L-Tyrosine <=> 3-(4-Hydroxyphenyl)pyruvate. L-Tyrosine + 2-Oxoglutarate <=> 3-(4-Hydroxyphenyl)pyruvate + L-Glutamate (R00734, EC 2.6.1.1, 2.6.1.9). Catalysed by aspartate aminotransferase: aspB; histidinol-phosphate aminotransferase: hisC.
- Dimethylallyl diphosphate <=> tRNA containing 6-isopentenyladenosine. Dimethylallyl diphosphate + tRNA adenine <=> Diphosphate + tRNA containing 6-isopentenyladenosine (R01122, EC 2.5.1.75). Catalysed by tRNA dimethylallyltransferase: miaA (ACBT_2137).
- Dimethylallyl diphosphate <=> 1-Hydroxy-2-methyl-2-butenyl 4-diphosphate. Dimethylallyl diphosphate + 2 Oxidized ferredoxin + H2O <=> 1-Hydroxy-2-methyl-2-butenyl 4-diphosphate + 2 Reduced ferredoxin + 2 H+ (R08210, EC 1.17.7.4). Catalysed by 4-hydroxy-3-methylbut-2-en-1-yl diphosphate reductase: ispH.
- Chorismate <=> 3-[(1-Carboxyvinyl)oxy]benzoate. Chorismate <=> 3-[(1-Carboxyvinyl)oxy]benzoate + H2O (R10666, EC 4.2.1.151). Catalysed by chorismate dehydratase: mqnA2 (ACBT_0535).
- 3-[(1-Carboxyvinyl)oxy]benzoate <=> 6-Amino-6-deoxyfutalosine. S-Adenosyl-L-methionine + 3-[(1-Carboxyvinyl)oxy]benzoate + H2O <=> 6-Amino-6-deoxyfutalosine + L-Methionine + HCO3- (R10667, EC 2.5.1.120). Catalysed by aminodeoxyfutalosine synthase: ACBT_1955.
- 6-Amino-6-deoxyfutalosine <=> Dehypoxanthine futalosine. 6-Amino-6-deoxyfutalosine + H2O <=> Dehypoxanthine futalosine + Adenine (R10668, EC 3.2.2.30). Catalysed by adenosylhomocysteine/aminodeoxyfutalosine nucleosidase: pfs (ACBT_1727).
- Dehypoxanthine futalosine <=> Cyclic dehypoxanthine futalosine. Dehypoxanthine futalosine + S-Adenosyl-L-methionine <=> Cyclic dehypoxanthine futalosine + 5'-Deoxyadenosine + L-Methionine (R08588, EC 1.21.98.1). Catalysed by cyclic dehypoxanthinyl futalosine synthase: mqnC (ACBT_1314).
- Cyclic dehypoxanthine futalosine <=> 1,4-Dihydroxy-6-naphthoate. Cyclic dehypoxanthine futalosine <=> 1,4-Dihydroxy-6-naphthoate + Glycerone (R08589, EC 4.1.99.29). Catalysed by 5,8-dihydroxy-2-naphthoate synthase: mqnD (ACBT_0347).
- 6-Amino-6-deoxyfutalosine <=> Futalosine. 6-Amino-6-deoxyfutalosine + H2O <=> Futalosine + Ammonia (R10695, EC 3.5.4.40). Catalysed by aminodeoxyfutalosine deaminase: ACBT_0830.
- 2-Oxoglutarate <=> Succinyl-CoA. 2 Reduced ferredoxin + Succinyl-CoA + CO2 + 2 H+ <=> 2 Oxidized ferredoxin + 2-Oxoglutarate + CoA (R01197, EC 1.2.7.11, 1.2.7.3). Catalysed by 2-oxoglutarate/2-oxoacid ferredoxin oxidoreductase subunit alpha: oorA; 2-oxoglutarate/2-oxoacid ferredoxin oxidoreductase subunit beta: oorB; 2-oxoglutarate ferredoxin oxidoreductase subunit delta: oorD (ACBT_1575); 2-oxoglutarate ferredoxin oxidoreductase subunit gamma: oorC (ACBT_1578).
- 2-Oxoglutarate <=> Succinyl-CoA. 2-Oxoglutarate + CoA + NAD+ <=> Succinyl-CoA + CO2 + NADH + H+ (R08549, EC 1.2.1.105). Catalysed by dihydrolipoyl dehydrogenase: lpdA.
- L-Glutamate <=> L-Glutamyl 5-phosphate. ATP + L-Glutamate <=> ADP + L-Glutamyl 5-phosphate (R00239, EC 2.7.2.11). Catalysed by glutamate 5-kinase: proB (ACBT_1748).
- L-Glutamate <=> N-Acetyl-L-glutamate. Acetyl-CoA + L-Glutamate <=> CoA + N-Acetyl-L-glutamate (R00259, EC 2.3.1.1). Catalysed by amino-acid N-acetyltransferase: ACBT_1510; glutamate N-acetyltransferase / amino-acid N-acetyltransferase: argJ (ACBT_0738).
- N-Acetyl-L-glutamate <=> N-Acetyl-L-glutamate 5-phosphate. ATP + N-Acetyl-L-glutamate <=> ADP + N-Acetyl-L-glutamate 5-phosphate (R02649, EC 2.7.2.8). Catalysed by acetylglutamate kinase: argB (ACBT_0499).
- Uroporphyrinogen I <=> Coproporphyrinogen I. Uroporphyrinogen I <=> Coproporphyrinogen I + 4 CO2 (R04972, EC 4.1.1.37). Catalysed by uroporphyrinogen decarboxylase: hemE.
- 3-Phospho-D-glycerate <=> 3-Phospho-D-glyceroyl phosphate. ATP + 3-Phospho-D-glycerate <=> ADP + 3-Phospho-D-glyceroyl phosphate (R01512, EC 2.7.2.3). Catalysed by phosphoglycerate kinase: pgk (ACBT_0440).
- 3-Phospho-D-glycerate <=> 3-Phosphonooxypyruvate. 3-Phospho-D-glycerate + NAD+ <=> 3-Phosphonooxypyruvate + NADH + H+ (R01513, EC 1.1.1.95). Catalysed by D-3-phosphoglycerate dehydrogenase / 2-oxoglutarate reductase: serA (ACBT_0478).
- L-Serine <=> Pyruvate. L-Serine <=> Pyruvate + Ammonia (R00220, EC 4.3.1.19). Catalysed by threonine dehydratase: ilvA (ACBT_0503).
- L-Serine <=> O-Phospho-L-serine. O-Phospho-L-serine + H2O <=> L-Serine + Orthophosphate (R00582, EC 3.1.3.3). Catalysed by phosphoserine phosphatase: serB (ACBT_2015).
- L-Cystathionine <=> L-Homocysteine. L-Cystathionine + H2O <=> L-Homocysteine + Ammonia + Pyruvate (R01286, EC 4.4.1.13). Catalysed by cysteine-S-conjugate beta-lyase: metC (ACBT_1790); cysteine-S-conjugate beta-lyase: ACBT_1580.
- L-Homocysteine <=> L-Methionine. 5-Methyltetrahydrofolate + L-Homocysteine <=> Tetrahydrofolate + L-Methionine (R00946, EC 2.1.1.13). Catalysed by 5-methyltetrahydrofolate--homocysteine methyltransferase: metH (ACBT_2241).
- 2-(2'-Methylthio)ethylmalic acid <=> 3-(2'-Methylthio)ethylmalic acid (R08620, EC 4.2.1.170). Catalysed by 3-isopropylmalate/(R)-2-methylmalate dehydratase large subunit: leuC.
- 2-Oxo-5-methylthiopentanoic acid <=> Homomethionine. 2-Oxo-5-methylthiopentanoic acid + L-Amino acid <=> Homomethionine + 2-Oxo acid (R08622, EC 2.6.1.-). Catalysed by branched-chain amino acid aminotransferase: ilvE.
- L-Homocysteine <=> L-Methionine. 5-Methyltetrahydropteroyltri-L-glutamate + L-Homocysteine <=> Tetrahydropteroyltri-L-glutamate + L-Methionine (R04405, EC 2.1.1.14). Catalysed by 5-methyltetrahydropteroyltriglutamate--homocysteine methyltransferase: metE (ACBT_0504).
- 2-Phospho-D-glycerate <=> Phosphoenolpyruvate. 2-Phospho-D-glycerate <=> Phosphoenolpyruvate + H2O (R00658, EC 4.2.1.11). Catalysed by enolase 1/2/3: eno (ACBT_0340).
- 2-Phospho-D-glycerate <=> 3-Phospho-D-glycerate (R01518, EC 5.4.2.12). Catalysed by 2,3-bisphosphoglycerate-independent phosphoglycerate mutase: pgm (ACBT_0542).
- Ammonia <=> L-Glutamine. L-Glutamine + H2O <=> L-Glutamate + Ammonia (R00256, EC 3.5.1.2, 6.3.5.5). Catalysed by carbamoyl-phosphate synthase large subunit: carB; carbamoyl-phosphate synthase small subunit: carA; phosphoribosylformylglycinamidine synthase subunit PurQ / glutaminase: purQ (ACBT_0430).
- L-Proline <=> (S)-1-Pyrroline-5-carboxylate. L-Proline + NAD+ <=> (S)-1-Pyrroline-5-carboxylate + NADH + H+ (R01248, EC 1.5.1.2). Catalysed by pyrroline-5-carboxylate reductase: proC (ACBT_1710).
- L-Proline <=> (S)-1-Pyrroline-5-carboxylate. L-Proline + NADP+ <=> (S)-1-Pyrroline-5-carboxylate + NADPH + H+ (R01251, EC 1.5.1.2). Catalysed by pyrroline-5-carboxylate reductase: proC.
- CDP-diacylglycerol <=> Phosphatidylserine. CDP-diacylglycerol + L-Serine <=> CMP + Phosphatidylserine (R01800, EC 2.7.8.8). Catalysed by CDP-diacylglycerol---serine O-phosphatidyltransferase: pssA (ACBT_1198).
- Phosphatidylserine <=> Phosphatidylethanolamine. Phosphatidylserine <=> Phosphatidylethanolamine + CO2 (R02055, EC 4.1.1.65). Catalysed by phosphatidylserine decarboxylase: psd (ACBT_0397).
- Phosphatidate <=> CDP-diacylglycerol. CTP + Phosphatidate <=> Diphosphate + CDP-diacylglycerol (R01799, EC 2.7.7.41). Catalysed by phosphatidate cytidylyltransferase: cdsA (ACBT_2077).
- Phosphatidate <=> 1-Acyl-sn-glycerol 3-phosphate. Phosphatidate + CoA <=> 1-Acyl-sn-glycerol 3-phosphate + Acyl-CoA (R02241, EC 2.3.1.51). Catalysed by 1-acyl-sn-glycerol-3-phosphate acyltransferase: plsC (ACBT_0432).
- 1,2-Diacyl-sn-glycerol <=> Phosphatidate. ATP + 1,2-Diacyl-sn-glycerol <=> ADP + Phosphatidate (R02240, EC 2.7.1.107). Catalysed by diacylglycerol kinase (ATP): dgkA (ACBT_0708).
- Phosphatidylcholine <=> (9Z,12Z,15Z)-Octadecatrienoic acid. Phosphatidylcholine + H2O <=> 1-Acyl-sn-glycero-3-phosphocholine + (9Z,12Z,15Z)-Octadecatrienoic acid (R07859, EC 3.1.1.4). Catalysed by phospholipase A1/A2: pldA (ACBT_1453).
- Phosphatidylcholine <=> (9Z,12Z,15Z)-Octadecatrienoic acid. Phosphatidylcholine + H2O <=> 2-Acyl-sn-glycero-3-phosphocholine + (9Z,12Z,15Z)-Octadecatrienoic acid (R07860, EC 3.1.1.32). Catalysed by phospholipase A1/A2: pldA.
- ADP <=> ATP. ATP + NDP <=> ADP + Nucleoside triphosphate (R00331, EC 2.7.4.6). Catalysed by nucleoside-diphosphate kinase: ndk (ACBT_1930).
- L-Glutamate 5-semialdehyde <=> L-Glutamyl 5-phosphate. L-Glutamate 5-semialdehyde + Orthophosphate + NADP+ <=> L-Glutamyl 5-phosphate + NADPH + H+ (R03313, EC 1.2.1.41). Catalysed by glutamate-5-semialdehyde dehydrogenase: proA (ACBT_1809).
- N-Acetyl-L-glutamate 5-semialdehyde <=> N-Acetyl-L-glutamate 5-phosphate. N-Acetyl-L-glutamate 5-semialdehyde + Orthophosphate + NADP+ <=> N-Acetyl-L-glutamate 5-phosphate + NADPH + H+ (R03443, EC 1.2.1.38). Catalysed by N-acetyl-gamma-glutamyl-phosphate reductase: argCII (ACBT_1151).
- S-Adenosylmethioninamine + Putrescine <=> Spermidine. S-Adenosylmethioninamine + Putrescine <=> 5'-Methylthioadenosine + Spermidine (R01920, EC 2.5.1.16). Catalysed by spermidine synthase: speE (ACBT_0909).
- sn-Glycerol 3-phosphate <=> Glycerone phosphate. sn-Glycerol 3-phosphate + NAD+ <=> Glycerone phosphate + NADH + H+ (R00842, EC 1.1.1.94). Catalysed by glycerol-3-phosphate dehydrogenase (NAD(P)+): gpsA (ACBT_2289).
- sn-Glycerol 3-phosphate <=> Glycerone phosphate. sn-Glycerol 3-phosphate + NADP+ <=> Glycerone phosphate + NADPH + H+ (R00844, EC 1.1.1.94). Catalysed by glycerol-3-phosphate dehydrogenase (NAD(P)+): gpsA.
- sn-Glycerol 3-phosphate <=> 1-Acyl-sn-glycerol 3-phosphate. Acyl phosphate + sn-Glycerol 3-phosphate <=> 1-Acyl-sn-glycerol 3-phosphate + Orthophosphate (R12241, EC 2.3.1.275). Catalysed by acyl phosphate:glycerol-3-phosphate acyltransferase: plsY (ACBT_1978).
- D-Ribulose 5-phosphate <=> D-Xylulose 5-phosphate (R01529, EC 5.1.3.1). Catalysed by ribulose-phosphate 3-epimerase: rpe (ACBT_1452).
- 2-Polyprenyl-6-methoxy-1,4-benzoquinone <=> 2-Polyprenyl-3-methyl-6-methoxy-1,4-benzoquinone. 2-Polyprenyl-6-methoxy-1,4-benzoquinone + S-Adenosyl-L-methionine <=> 2-Polyprenyl-3-methyl-6-methoxy-1,4-benzoquinone + S-Adenosyl-L-homocysteine (R08774). Catalysed by demethylmenaquinone methyltransferase / 2-methoxy-6-polyprenyl-1,4-benzoquinol methylase: ubiE.
- D-Fructose 1,6-bisphosphate <=> Glycerone phosphate + D-Glyceraldehyde 3-phosphate (R01068, EC 4.1.2.13). Catalysed by fructose-bisphosphate aldolase, class II: fbaA (ACBT_1857).
- D-Glyceraldehyde 3-phosphate <=> Glycerone phosphate (R01015, EC 5.3.1.1). Catalysed by triosephosphate isomerase (TIM): tpiA (ACBT_0441).
- D-Glyceraldehyde 3-phosphate <=> 3-Phospho-D-glyceroyl phosphate. D-Glyceraldehyde 3-phosphate + Orthophosphate + NAD+ <=> 3-Phospho-D-glyceroyl phosphate + NADH + H+ (R01061, EC 1.2.1.12). Catalysed by glyceraldehyde 3-phosphate dehydrogenase (phosphorylating): gapA (ACBT_0439), ACBT_2130.
- D-Glyceraldehyde 3-phosphate + D-Fructose 6-phosphate <=> D-Erythrose 4-phosphate + D-Xylulose 5-phosphate. D-Fructose 6-phosphate + D-Glyceraldehyde 3-phosphate <=> D-Erythrose 4-phosphate + D-Xylulose 5-phosphate (R01067, EC 2.2.1.1). Catalysed by transketolase: tkt (ACBT_2046).
- D-Glyceraldehyde 3-phosphate + Sedoheptulose 7-phosphate <=> D-Xylulose 5-phosphate + D-Ribose 5-phosphate. Sedoheptulose 7-phosphate + D-Glyceraldehyde 3-phosphate <=> D-Ribose 5-phosphate + D-Xylulose 5-phosphate (R01641, EC 2.2.1.1). Catalysed by transketolase: tkt.
- D-Ribose 5-phosphate <=> 5-Phospho-alpha-D-ribose 1-diphosphate. ATP + D-Ribose 5-phosphate <=> AMP + 5-Phospho-alpha-D-ribose 1-diphosphate (R01049, EC 2.7.6.1). Catalysed by ribose-phosphate pyrophosphokinase: prs (ACBT_0823).
- D-Ribose 5-phosphate <=> D-Ribulose 5-phosphate (R01056, EC 5.3.1.6). Catalysed by ribose 5-phosphate isomerase B: rpiB (ACBT_1675).
- D-Glyceraldehyde 3-phosphate + Sedoheptulose 7-phosphate <=> D-Erythrose 4-phosphate + D-Fructose 6-phosphate. Sedoheptulose 7-phosphate + D-Glyceraldehyde 3-phosphate <=> D-Erythrose 4-phosphate + D-Fructose 6-phosphate (R08575, EC 2.2.1.2). Catalysed by transaldolase: tal (ACBT_2014).
- D-Fructose 6-phosphate <=> D-Fructose 1,6-bisphosphate. D-Fructose 1,6-bisphosphate + H2O <=> D-Fructose 6-phosphate + Orthophosphate (R00762, EC 3.1.3.11). Catalysed by fructose-1,6-bisphosphatase I: fbp (ACBT_1321).
- L-2-Aminoadipate <=> 2-Oxoadipate. L-2-Aminoadipate + 2-Oxoglutarate <=> 2-Oxoadipate + L-Glutamate (R01939, EC 2.6.1.39). Catalysed by 2-aminoadipate transaminase: ACBT_0509.
- 2-Oxoadipate <=> Glutaryl-CoA. 2-Oxoadipate + CoA + NAD+ <=> Glutaryl-CoA + CO2 + NADH + H+ (R01933, EC 1.2.1.-). Catalysed by dihydrolipoyl dehydrogenase: lpdA.
- Indole <=> L-Tryptophan. L-Serine + Indole <=> L-Tryptophan + H2O (R00674, EC 4.2.1.20). Catalysed by tryptophan synthase alpha chain: trpA; tryptophan synthase beta chain: trpB1, trpB2.
- meso-2,6-Diaminoheptanedioate <=> L-2-Amino-6-oxoheptanedioate. meso-2,6-Diaminoheptanedioate + NADP+ + H2O <=> L-2-Amino-6-oxoheptanedioate + Ammonia + NADPH + H+ (R02755, EC 1.4.1.16). Catalysed by diaminopimelate dehydrogenase: ddh (ACBT_1441).
- L-Arginine <=> Agmatine. L-Arginine <=> Agmatine + CO2 (R00566, EC 4.1.1.19). Catalysed by arginine decarboxylase: speA (ACBT_1528).
- Agmatine <=> Putrescine. Agmatine + H2O <=> Putrescine + Urea (R01157, EC 3.5.3.11). Catalysed by agmatinase: speB (ACBT_0886).
- Agmatine <=> N1-[(S)-3-amino-3-carboxypropyl]agmatine. N1-[(S)-3-amino-3-carboxypropyl]agmatine + NADP+ + H2O <=> Agmatine + L-Aspartate 4-semialdehyde + NADPH + H+ (R13291, EC 1.5.1.55). Catalysed by carboxyaminopropylagmatine dehydrogenase: ACBT_0802.
- N1-[(S)-3-amino-3-carboxypropyl]agmatine <=> N1-(3-Aminopropyl)agmatine. N1-[(S)-3-amino-3-carboxypropyl]agmatine <=> N1-(3-Aminopropyl)agmatine + CO2 (R13284, EC 4.1.1.127). Catalysed by carboxyaminopropylagmatine decarboxylase: nspC (ACBT_0803).
- Prephenate <=> 3-(4-Hydroxyphenyl)pyruvate. Prephenate + NAD+ <=> 3-(4-Hydroxyphenyl)pyruvate + CO2 + NADH + H+ (R01728, EC 1.3.1.12). Catalysed by prephenate dehydrogenase: tyrA (ACBT_1312).
- Isocitrate <=> Oxalosuccinate. Isocitrate + NADP+ <=> Oxalosuccinate + NADPH + H+ (R01899, EC 1.1.1.42). Catalysed by isocitrate dehydrogenase: icd (ACBT_1342).
- Oxalosuccinate <=> 2-Oxoglutarate. Oxalosuccinate <=> 2-Oxoglutarate + CO2 (R00268, EC 1.1.1.42). Catalysed by isocitrate dehydrogenase: icd.
- (S)-Malate <=> Oxaloacetate. (S)-Malate + Quinone <=> Oxaloacetate + Hydroquinone (R00361, EC 1.1.5.4). Catalysed by malate dehydrogenase (quinone): mqo (ACBT_0857).
- (S)-Malate <=> Fumarate. (S)-Malate <=> Fumarate + H2O (R01082, EC 4.2.1.2). Catalysed by fumarate hydratase, class I: fumA (ACBT_0659).
- D-Glucose 1-phosphate <=> alpha-D-Glucose 6-phosphate (R00959, EC 5.4.2.2). Catalysed by phosphomannomutase / phosphoglucomutase: ACBT_1275.
- alpha-D-Glucose 6-phosphate <=> beta-D-Glucose 6-phosphate (R02739, EC 5.3.1.9). Catalysed by glucose-6-phosphate isomerase: pgi (ACBT_1277).
- alpha-D-Glucose 6-phosphate <=> beta-D-Fructose 6-phosphate (R02740, EC 5.3.1.9). Catalysed by glucose-6-phosphate isomerase: pgi.
- alpha-D-Glucose 6-phosphate <=> D-Fructose 6-phosphate (R13199, EC 5.3.1.9). Catalysed by glucose-6-phosphate isomerase: pgi.
- D-Glucose 1-phosphate <=> D-Glucose 6-phosphate (R08639, EC 5.4.2.2). Catalysed by phosphomannomutase / phosphoglucomutase: ACBT_1275.
- D-Glucose 6-phosphate <=> D-Fructose 6-phosphate (R00771, EC 5.3.1.9). Catalysed by glucose-6-phosphate isomerase: pgi.
- 1D-myo-Inositol 3-phosphate <=> myo-Inositol. 1D-myo-Inositol 3-phosphate + H2O <=> myo-Inositol + Orthophosphate (R01187, EC 3.1.3.25). Catalysed by myo-inositol-1(or 4)-monophosphatase: ACBT_0702, suhB (ACBT_0769).
- L-Homoserine <=> O-Succinyl-L-homoserine. Succinyl-CoA + L-Homoserine <=> CoA + O-Succinyl-L-homoserine (R01777, EC 2.3.1.46). Catalysed by homoserine O-acetyltransferase/O-succinyltransferase: metX (ACBT_1401).
- O-Succinyl-L-homoserine <=> Succinate + L-Cystathionine. O-Succinyl-L-homoserine + L-Cysteine <=> L-Cystathionine + Succinate (R03260, EC 2.5.1.48). Catalysed by cystathionine gamma-synthase: ACBT_1791.
- Succinate <=> Fumarate. Quinone + Succinate <=> Hydroquinone + Fumarate (R02164, EC 1.3.5.1). Catalysed by succinate dehydrogenase flavoprotein subunit: frdA (ACBT_1905); succinate dehydrogenase iron-sulfur subunit: frdB (ACBT_1906); succinate dehydrogenase subunit C: frdC (ACBT_1904).
- L-Threonine <=> 2-Oxobutanoate. L-Threonine <=> 2-Oxobutanoate + Ammonia (R00996, EC 4.3.1.19). Catalysed by threonine dehydratase: ilvA.
- Fe-coproporphyrin III <=> Coproporphyrin III. Fe-coproporphyrin III + 2 H+ <=> Coproporphyrin III + Fe2+ (R11329, EC 4.99.1.9). Catalysed by protoporphyrin/coproporphyrin ferrochelatase: hemH1, hemH2.
- Aminofructose 6-phosphate <=> Iminoerythrose 4-phosphate. Aminofructose 6-phosphate + D-Ribose 5-phosphate <=> Iminoerythrose 4-phosphate + Sedoheptulose 7-phosphate (R06590, EC 2.2.1.1). Catalysed by transketolase: tkt.
- AMP <=> ADP. ATP + AMP <=> 2 ADP (R00127, EC 2.7.4.3). Catalysed by adenylate kinase: adk (ACBT_1582), adkII (ACBT_1584).
- IMP <=> 1-(5'-Phosphoribosyl)-5-formamido-4-imidazolecarboxamide. IMP + H2O <=> 1-(5'-Phosphoribosyl)-5-formamido-4-imidazolecarboxamide (R01127, EC 3.5.4.10). Catalysed by phosphoribosylaminoimidazolecarboxamide formyltransferase / IMP cyclohydrolase: purH (ACBT_1778).
- IMP <=> Xanthosine 5'-phosphate. IMP + NAD+ + H2O <=> Xanthosine 5'-phosphate + NADH + H+ (R01130, EC 1.1.1.205). Catalysed by IMP dehydrogenase: guaB (ACBT_1114).
- Xanthosine 5'-phosphate <=> Xanthine. Xanthosine 5'-phosphate + Diphosphate <=> Xanthine + 5-Phospho-alpha-D-ribose 1-diphosphate (R02142, EC 2.4.2.22). Catalysed by xanthine phosphoribosyltransferase: ACBT_1460.
- Xanthosine 5'-phosphate <=> Xanthosine. Xanthosine 5'-phosphate + H2O <=> Xanthosine + Orthophosphate (R02719, EC 3.1.3.5). Catalysed by 5'/3'-nucleotidase: umpG (ACBT_1967).
- Xanthosine <=> Xanthine. Xanthosine + Orthophosphate <=> Xanthine + alpha-D-Ribose 1-phosphate (R02297, EC 2.4.2.1). Catalysed by purine/pyrimidine-nucleoside phosphorylase: ACBT_1099, ACBT_1624.
- L-Asparagine <=> L-Aspartate. L-Asparagine + H2O <=> L-Aspartate + Ammonia (R00485, EC 3.5.1.1). Catalysed by L-asparaginase: ACBT_1725.
- Sulfate <=> Adenylyl sulfate. ATP + Sulfate <=> Diphosphate + Adenylyl sulfate (R00529, EC 2.7.7.4). Catalysed by sulfate adenylyltransferase subunit 1: cysN (ACBT_0017); sulfate adenylyltransferase subunit 2: cysD (ACBT_0018).
- L-Asparagine <=> L-Aspartate. ATP + L-Aspartate + L-Glutamine + H2O <=> AMP + Diphosphate + L-Asparagine + L-Glutamate (R00578, EC 6.3.5.4). Catalysed by asparagine synthase (glutamine-hydrolysing): asnBII (ACBT_2152), asnB (ACBT_2280).
- 5-Phosphoribosylamine <=> 5-Phospho-alpha-D-ribose 1-diphosphate. 5-Phosphoribosylamine + Diphosphate + L-Glutamate <=> L-Glutamine + 5-Phospho-alpha-D-ribose 1-diphosphate + H2O (R01072, EC 2.4.2.14). Catalysed by amidophosphoribosyltransferase: purF (ACBT_0459).
- L-Leucine <=> 4-Methyl-2-oxopentanoate. L-Leucine + 2-Oxoglutarate <=> 4-Methyl-2-oxopentanoate + L-Glutamate (R01090, EC 2.6.1.42). Catalysed by branched-chain amino acid aminotransferase: ilvE.
- Apo-[acyl-carrier protein] <=> Acyl-carrier protein. CoA + Apo-[acyl-carrier protein] <=> Adenosine 3',5'-bisphosphate + Acyl-carrier protein (R01625, EC 2.7.8.7). Catalysed by holo-[acyl-carrier protein] synthase: acpS (ACBT_2019).
- N-Acetylornithine <=> N-Acetyl-L-glutamate 5-semialdehyde. N-Acetylornithine + 2-Oxoglutarate <=> N-Acetyl-L-glutamate 5-semialdehyde + L-Glutamate (R02283, EC 2.6.1.11). Catalysed by acetylornithine/N-succinyldiaminopimelate aminotransferase: argD (ACBT_1976).
- 5-Phosphoribosylamine <=> 5'-Phosphoribosylglycinamide. ATP + 5-Phosphoribosylamine + Glycine <=> ADP + Orthophosphate + 5'-Phosphoribosylglycinamide (R04144, EC 6.3.4.13). Catalysed by phosphoribosylamine---glycine ligase: purD (ACBT_1336).
- 5'-Phosphoribosylglycinamide <=> 5'-Phosphoribosyl-N-formylglycinamide. 10-Formyltetrahydrofolate + 5'-Phosphoribosylglycinamide <=> Tetrahydrofolate + 5'-Phosphoribosyl-N-formylglycinamide (R04325, EC 2.1.2.2). Catalysed by phosphoribosylglycinamide formyltransferase 1: purN (ACBT_2323).
- 5'-Phosphoribosyl-N-formylglycinamide <=> 2-(Formamido)-N1-(5'-phosphoribosyl)acetamidine. ATP + 5'-Phosphoribosyl-N-formylglycinamide + L-Glutamine + H2O <=> ADP + Orthophosphate + 2-(Formamido)-N1-(5'-phosphoribosyl)acetamidine + L-Glutamate (R04463, EC 6.3.5.3). Catalysed by phosphoribosylformylglycinamidine synthase subunit PurS: purS (ACBT_0429); phosphoribosylformylglycinamidine synthase subunit PurQ / glutaminase: purQ; phosphoribosylformylglycinamidine synthase subunit PurL: purL (ACBT_1779).
- 2-(Formamido)-N1-(5'-phosphoribosyl)acetamidine <=> Aminoimidazole ribotide. ATP + 2-(Formamido)-N1-(5'-phosphoribosyl)acetamidine <=> ADP + Orthophosphate + Aminoimidazole ribotide (R04208, EC 6.3.3.1). Catalysed by phosphoribosylformylglycinamidine cyclo-ligase: purM (ACBT_2239).
- 5-Carboxyamino-1-(5-phospho-D-ribosyl)imidazole <=> 1-(5-Phospho-D-ribosyl)-5-amino-4-imidazolecarboxylate (R07405, EC 5.4.99.18). Catalysed by 5-(carboxyamino)imidazole ribonucleotide mutase: purE2 (ACBT_0608).
- 1-(5-Phospho-D-ribosyl)-5-amino-4-imidazolecarboxylate <=> 1-(5'-Phosphoribosyl)-5-amino-4-(N-succinocarboxamide)-imidazole. ATP + 1-(5-Phospho-D-ribosyl)-5-amino-4-imidazolecarboxylate + L-Aspartate <=> ADP + Orthophosphate + 1-(5'-Phosphoribosyl)-5-amino-4-(N-succinocarboxamide)-imidazole (R04591, EC 6.3.2.6). Catalysed by phosphoribosylaminoimidazole-succinocarboxamide synthase: purC (ACBT_0428).
- 1-(5'-Phosphoribosyl)-5-amino-4-(N-succinocarboxamide)-imidazole <=> 1-(5'-Phosphoribosyl)-5-amino-4-imidazolecarboxamide. 1-(5'-Phosphoribosyl)-5-amino-4-(N-succinocarboxamide)-imidazole <=> Fumarate + 1-(5'-Phosphoribosyl)-5-amino-4-imidazolecarboxamide (R04559, EC 4.3.2.2). Catalysed by adenylosuccinate lyase: purB (ACBT_2295).
- 1-(5'-Phosphoribosyl)-5-amino-4-imidazolecarboxamide <=> 1-(5'-Phosphoribosyl)-5-formamido-4-imidazolecarboxamide. 10-Formyltetrahydrofolate + 1-(5'-Phosphoribosyl)-5-amino-4-imidazolecarboxamide <=> Tetrahydrofolate + 1-(5'-Phosphoribosyl)-5-formamido-4-imidazolecarboxamide (R04560, EC 2.1.2.3). Catalysed by phosphoribosylaminoimidazolecarboxamide formyltransferase / IMP cyclohydrolase: purH.
- 2-Octaprenyl-6-methoxy-1,4-benzoquinone <=> 2-Octaprenyl-3-methyl-6-methoxy-1,4-benzoquinone. 2-Octaprenyl-6-methoxy-1,4-benzoquinone + S-Adenosyl-L-methionine <=> 2-Octaprenyl-3-methyl-6-methoxy-1,4-benzoquinone + S-Adenosyl-L-homocysteine (R04990). Catalysed by demethylmenaquinone methyltransferase / 2-methoxy-6-polyprenyl-1,4-benzoquinol methylase: ubiE.
- UDP-glucose <=> D-Glucose 1-phosphate. UTP + D-Glucose 1-phosphate <=> Diphosphate + UDP-glucose (R00289, EC 2.7.7.9). Catalysed by UTP--glucose-1-phosphate uridylyltransferase: galU (ACBT_1276).
- Enzyme N6-(dihydrolipoyl)lysine + NAD+ <=> Enzyme N6-(lipoyl)lysine + NADH + H+ (R07618, EC 1.8.1.4). Catalysed by dihydrolipoyl dehydrogenase: lpdA.

Other genes on the map
- plsX (ACBT_1933): acyl phosphate synthase [K03621; EC 2.3.1.274]

Modules complete in this genome
- Valine/isoleucine biosynthesis, pyruvate => valine / 2-oxobutanoate => isoleucine (M00019)
- Cysteine biosynthesis, serine => cysteine (M00021)
- Shikimate pathway, phosphoenolpyruvate + erythrose-4P => chorismate (M00022)
- Tryptophan biosynthesis, chorismate => tryptophan (M00023)
- Histidine biosynthesis, PRPP => histidine (M00026)
- Threonine biosynthesis, aspartate => homoserine => threonine (M00018)
- Heme biosynthesis, plants and bacteria, glutamate => heme (M00121)
- Leucine biosynthesis, 2-oxoisovalerate => 2-oxoisocaproate (M00432)
- dTDP-L-Rha biosynthesis, Glc-1P => dTDP-L-Rha (M00793)

Related pathways
- Glycolysis / Gluconeogenesis; Citrate cycle (TCA cycle); Pentose phosphate pathway; Ascorbate and aldarate metabolism; Mycolic acid biosynthesis; Ubiquinone and other terpenoid-quinone biosynthesis; Arginine biosynthesis; Purine metabolism; Alanine, aspartate and glutamate metabolism; Glycine, serine and threonine metabolism; Monobactam biosynthesis; Cysteine and methionine metabolism; Valine, leucine and isoleucine degradation; Valine, leucine and isoleucine biosynthesis; Lysine biosynthesis; Carbapenem biosynthesis; Histidine metabolism; Tryptophan metabolism; Phenylalanine, tyrosine and tryptophan biosynthesis; Novobiocin biosynthesis; Cyanoamino acid metabolism; Starch and sucrose metabolism; Streptomycin biosynthesis; Polyketide sugar unit biosynthesis; Acarbose and validamycin biosynthesis; Glycerolipid metabolism; Glycerophospholipid metabolism; alpha-Linolenic acid metabolism; Glyoxylate and dicarboxylate metabolism; Butanoate metabolism; Riboflavin metabolism; Pantothenate and CoA biosynthesis; Porphyrin metabolism; Terpenoid backbone biosynthesis; Biosynthesis of various plant secondary metabolites
